One subsystem of Generated by homology with MetaCyc database (JunGeng/Microbiota-D3), a genome-scale metabolic model of Streptococcus anginosus C238: 4 reactions and 4 genes.

1. undecaprenyl-phosphate N-acetylglucosaminyl 1-phosphate transferase;UDP-N-acetylglucosaminemdashundecaprenyl-phosphate N-acetylglucosaminephosphotransferase, EC 2.7.8.33
   di-trans,octa-cis-undecaprenyl phosphate + UDP-N-acetyl-alpha-D-glucosamine => N-acetyl-alpha-D-glucosaminyldiphospho-ditrans,octacis-undecaprenol + UMP  (system)
   Genes: WP_003036405.1

2. teichoic acid transporter
   ATP + H2O => ADP + H+ + phosphate  (system)
   Genes: WP_003037426.1

3. D-alanine carrier protein:PG D-alanyltransferase
   D-Ala-DltC + L-1-PHOSPHATIDYL-GLYCEROL => 1-Phosphatidyl-2-O-D-Ala-Glycerol + ACP  (system)
   Genes: WP_003037140.1

4. D-alanine--[D-alanyl carrier protein] ligase;D-alanine--[D-alanine carrier protein] ligase, EC 6.2.1.54
   ATP + D-alanine + ACP => AMP + D-Ala-DltC + diphosphate  (system)
   Genes: WP_020999890.1

Subsystem: poly(ribitol phosphate) wall teichoic acid biosynthesis I (B. subtilis)